One subsystem of Model Exported from COBRA Toolbox (emilpaulitz/PCM), a genome-scale metabolic model of an organism or community that the file does not name: 14 reactions and 9 genes.

- Adenosine 5-triphosphate + Aspartate + 69.2518 prot_G00220 → Adenosine 5-diphosphate + Aspartyl-4-phosphate in the chloroplast. ATP:L-aspartate 4-phosphotransferase (EC 2.7.2.4), encoded by ATBur_0_1G37760. Rhea 23776, 23777; KEGG R00480; MetaNetX MNXR96085.
- NADPH + H+, proton + Aspartyl-4-phosphate + 0.44804 prot_standard → NADP+ + Orthophosphate + Aspartate 4-semialdehyde in the chloroplast. L-Aspartate-4-semialdehyde:NADP+ oxidoreductase (phosphorylating) (reversible) (EC 1.2.1.11), no gene assigned. Rhea 24284, 24285; KEGG R02291; MetaNetX MNXR96039.
- Pyruvate + Aspartate 4-semialdehyde + 0.020126 prot_G00548 → H2O, water + H+, proton + (2S,4S)-4-Hydroxy-2,3,4,5-tetrahydrodipicolinate in the chloroplast. Tetrahydrodipicolinate synthase (EC 4.3.3.7), encoded by ATBur_0_2G44120. Rhea 34171, 34172; KEGG R10147; MetaNetX MNXR113514.
- H2O, water + Glutamate + H+, proton + 2,3,4,5-Tetrahydrodipicolinate + 0.614898 prot_G01119 → alpha-Ketoglutarate, 2-Oxoglutarate + Diaminopimelate in the chloroplast. DAP aminotransferase (EC 2.6.1.83), encoded by ATBur_0_4G40840. Rhea 23988, 23989; KEGG R07613; MetaNetX MNXR97144.
- alpha-Ketoglutarate, 2-Oxoglutarate + Diaminopimelate + 0.614898 prot_G01119 → H2O, water + Glutamate + H+, proton + 2,3,4,5-Tetrahydrodipicolinate in the chloroplast. LL-2,6-diaminoheptanedioate:2-oxoglutarate aminotransferase (EC 2.6.1.83), encoded by ATBur_0_4G40840. Rhea 23988, 23989; KEGG R07613; MetaNetX MNXR97144.
- H2O, water + Glutamate + H+, proton + 2,3,4,5-Tetrahydrodipicolinate + 0.614898 prot_G01119 → alpha-Ketoglutarate, 2-Oxoglutarate + Diaminopimelate in the chloroplast. LL-2,6-diaminoheptanedioate:2-oxoglutarate aminotransferase (reversible) (EC 2.6.1.83), encoded by ATBur_0_4G40840. Rhea 23988, 23989; KEGG R07613; MetaNetX MNXR97144.
- Diaminopimelate + 0.070395 prot_G00663 → meso-Diaminopimelate in the chloroplast. LL-2,6-Diaminoheptanedioate 2-epimerase (EC 5.1.1.7), encoded by ATBur_0_3G48890. Rhea 15393, 15394; KEGG R02735; MetaNetX MNXR97143.
- H+, proton + meso-Diaminopimelate + 0.795243 prot_G00748 → CO2, carbon dioxide + Lysine in the chloroplast. DAP decarboxylase (EC 4.1.1.20), encoded by ATBur_0_3G23510. Rhea 15101, 15102; KEGG R00451; MetaNetX MNXR190874.
- H+, proton + meso-Diaminopimelate + 0.804402 prot_G01342 → CO2, carbon dioxide + Lysine in the chloroplast. DAP decarboxylase (EC 4.1.1.20), encoded by ATBur_0_5G20170. Rhea 15101, 15102; KEGG R00451; MetaNetX MNXR190874.
- meso-Diaminopimelate + 0.070395 prot_G00663 → Diaminopimelate in the chloroplast. LL-2,6-Diaminoheptanedioate 2-epimerase (reversible) (EC 5.1.1.7), encoded by ATBur_0_3G48890. Rhea 15393, 15394; KEGG R02735; MetaNetX MNXR97143.
- NADP+ + Orthophosphate + Aspartate 4-semialdehyde + 0.44804 prot_standard → NADPH + H+, proton + Aspartyl-4-phosphate in the chloroplast. L-Aspartate-4-semialdehyde:NADP+ oxidoreductase (phosphorylating) (EC 1.2.1.11), no gene assigned. Rhea 24284, 24285; KEGG R02291; MetaNetX MNXR96039.
- Adenosine 5-triphosphate + Aspartate + 42.631 prot_G00770 → Adenosine 5-diphosphate + Aspartyl-4-phosphate in the chloroplast. ATP:L-aspartate 4-phosphotransferase (EC 2.7.2.4), encoded by ATBur_0_3G11090. Rhea 23776, 23777; KEGG R00480; MetaNetX MNXR96085.
- Adenosine 5-triphosphate + Aspartate + 69.8065 prot_G01086 → Adenosine 5-diphosphate + Aspartyl-4-phosphate in the chloroplast. ATP:L-aspartate 4-phosphotransferase (EC 2.7.2.4), encoded by ATBur_0_4G27040. Rhea 23776, 23777; KEGG R00480; MetaNetX MNXR96085.
- Adenosine 5-triphosphate + Aspartate + 43.3834 prot_G01472 → Adenosine 5-diphosphate + Aspartyl-4-phosphate in the chloroplast. ATP:L-aspartate 4-phosphotransferase (EC 2.7.2.4), encoded by ATBur_0_5G21210. Rhea 23776, 23777; KEGG R00480; MetaNetX MNXR96085.

Genes: ATBur_0_4G40840, ATBur_0_3G23510, ATBur_0_5G20170, ATBur_0_2G44120, ATBur_0_1G37760, ATBur_0_3G11090, ATBur_0_4G27040, ATBur_0_5G21210, ATBur_0_3G48890

Subsystem: MetaCyc:L-lysine biosynthesis VI